Unassigned in Clostridium sp. 7_2_43FAA
Subsystem of AGORA 1.03 Clostridium sp. 7_2_43FAA, a genome-scale metabolic model of Clostridium sp. 7_2_43FAA. It holds 4 reactions and 5 genes.

- D-Glyceraldehyde + Water + Nicotinamide adenine dinucleotide ⇌ D-glycerate + 2 proton + Nicotinamide adenine dinucleotide - reduced in the cytosol. D-Glyceraldehyde:NAD+ Oxidoreductase Ec:1.2.1.3, encoded by 457396.3.peg.942.
- ATP + D-glycerate → 3-Phospho-D-glycerate + ADP + proton in the cytosol. ATP:(R)-Glycerate 3-Phosphotransferase Ec:2.7.1.31, encoded by 457396.3.peg.2211 or 457396.3.peg.2415 or 457396.3.peg.638.
- Isocitrate + Nicotinamide adenine dinucleotide phosphate ⇌ oxalatosuccinate(3-) + proton + Nicotinamide adenine dinucleotide phosphate - reduced in the cytosol. Isocitrate:NADP+ Oxidoreductase (Decarboxylating) Ec:1.1.1.42, encoded by 457396.3.peg.780.
- oxalatosuccinate(3-) + proton → 2-Oxoglutarate + carbon dioxide in the cytosol. Oxalosuccinate:NADP+ Oxidoreductase (Decarboxylating) Ec:1.1.1.42, encoded by 457396.3.peg.780.

Genes: 457396.3.peg.780, 457396.3.peg.2211, 457396.3.peg.2415, 457396.3.peg.638, 457396.3.peg.942